Nitrogen metabolism in Sphingobium chlorophenolicum L-1
Subsystem of Path2Models BMID000000140736, a genome-scale metabolic model of Sphingobium chlorophenolicum L-1. It holds 18 reactions and 36 genes.
The model assigns no subsystems; reactions are grouped by the KEGG pathway of their KEGG reaction, so a group may be only a fragment of its pathway. Arrows are two-way because the pipeline did not curate directions.

reaction | equation | compartment | EC | gene rule | PMID
L-Glutamate:ammonia ligase (ADP-forming) | H(+) + L-glutamine zwitterion + ADP + phosphate <=> NH4(+) + ATP + L-glutamate | intracellular | 6.3.1.2 | Sphch_1004 or Sphch_0646 or MetaCyc_GJJA_1022_MONOMER | -
L-Glutamate:NADP+ oxidoreductase (transaminating) | H(+) + 2-oxoglutarate + L-glutamine zwitterion + NADPH <=> NADP(+) + 2 L-glutamate | intracellular | 1.4.1.13 | Sphch_1900 or Sphch_1902 or Sphch_1556 or Sphch_3112 or Sphch_3518 or Sphch_1229 or Sphch_2715 or MetaCyc_GJJA_1938_MONOMER | -
L-glutamate:NAD+ oxidoreductase (transaminating) | H(+) + NADH(2-) + 2-oxoglutarate + L-glutamine zwitterion <=> NAD(+) + 2 L-glutamate | intracellular | 1.4.1.14 | Sphch_1900 or Sphch_1902 or Sphch_1556 or Sphch_3112 or Sphch_3518 or Sphch_1229 or Sphch_2715 | -
L-glutamate:NAD+ oxidoreductase (deaminating) | H2O + NAD(+) + L-glutamate <=> H(+) + NADH(2-) + NH4(+) + 2-oxoglutarate | intracellular | 1.4.1.2, 1.4.1.3, 1.4.1.4 | Sphch_3112 or Sphch_3518 or Sphch_1556 or Sphch_1900 or Sphch_1902 or MetaCyc_GJJA_3168_MONOMER | -
L-Glutamate:NADP+ oxidoreductase (deaminating) | H2O + NADP(+) + L-glutamate <=> H(+) + NH4(+) + 2-oxoglutarate + NADPH | intracellular | 1.4.1.13, 1.4.1.2, 1.4.1.3, 1.4.1.4 | Sphch_3518 or Sphch_1556 or Sphch_1900 or Sphch_1902 or Sphch_3112 or MetaCyc_GJJA_3580_MONOMER or MetaCyc_GJJA_1938_MONOMER | -
L-glutamate:ferredoxin oxidoreductase (transaminating) | 2 H(+) + 2 reduced ferredoxin + 2-oxoglutarate + L-glutamine zwitterion <=> 2 oxidized ferredoxin + 2 L-glutamate | intracellular | 1.4.7.1 | MetaCyc_GJJA_1936_MONOMER | -
nitrite:ferredoxin oxidoreductase | nitrite + 2 oxidized ferredoxin + H2O <=> 2 reduced ferredoxin + nitrate | intracellular | 1.7.7.2 | Sphch_1718 | -
Ammonia:ferredoxin oxidoreductase | 7 H(+) + nitrite + 6 reduced ferredoxin <=> NH4(+) + 6 oxidized ferredoxin + 2 H2O | intracellular | 1.7.7.1 | Sphch_1719 or Sphch_1720 | -
NIRBD-RXN.c | 5 H(+) + 3 NADH(2-) + nitrite <=> NH4(+) + 2 H2O + 3 NAD(+) | intracellular | 1.6.6.-, 1.7.1.4 | Sphch_1719 or Sphch_1720 | -
nitrite:NAD+ oxidoreductase | H(+) + NADH(2-) + nitrate <=> nitrite + H2O + NAD(+) | intracellular | 1.17.3.2, 1.7.1.1, 1.7.1.2 | Sphch_1718 | -
nitrite:acceptor oxidoreductase | nitrite + H2O + an oxidized electron acceptor <=> nitrate + AH2 | intracellular | 1.7.99.4 | Sphch_1718 or MetaCyc_GJJA_3898_MONOMER or MetaCyc_GJJA_1699_MONOMER or MetaCyc_GJJA_1751_MONOMER or MetaCyc_GJJA_2165_MONOMER | -
nitrite:NADP+ oxidoreductase | H(+) + nitrate + NADPH <=> nitrite + H2O + NADP(+) | intracellular | 1.7.1.1, 1.7.1.2, 1.7.1.3 | Sphch_1718 | -
Nitrite reductase (NAD(P)H) | 5 H(+) + nitrite + 3 NADPH <=> NH4(+) + 2 H2O + 3 NADP(+) | intracellular | 1.7.1.4 | Sphch_1719 or Sphch_1720 or MetaCyc_GJJA_1752_MONOMER or MetaCyc_GJJA_1753_MONOMER | -
ammonia:ferricytochrome-c oxidoreductase | 6 H(+) + nitrite + 6 ferrocytochrome c <=> NH4(+) + 2 H2O + 6 ferricytochrome c | intracellular | 1.7.2.2 | Sphch_1719 or Sphch_1720 | -
Carbon-dioxide:ammonia ligase (ADP-forming,carbamate-phosphorylating) | 3 H(+) + carbamoyl phosphate(2-) + 2 ADP + phosphate <=> CO(2) + NH4(+) + H2O + 2 ATP | intracellular | 6.3.4.16 | MetaCyc_GJJA_547_MONOMER | -
carbonate hydro-lyase (carbon-dioxide-forming) | H(+) + bicarbonate <=> CO(2) + H2O | intracellular | 1.6.5.4, 4.2.1.1 | Sphch_0697 or Sphch_1388 or MetaCyc_GJJA_709_MONOMER or MetaCyc_GJJA_1416_MONOMER | -
Nitrile aminohydrolase | 2 H2O + a nitrile <=> NH4(+) + fatty acid anion | intracellular | 3.5.5.1, 3.5.5.2, 3.5.5.5, 3.5.5.7 | MetaCyc_GJJA_1371_MONOMER or MetaCyc_GJJA_1537_MONOMER | -
ethylnitronate:oxygen 2-oxidoreductase (nitrite-forming) | H(+) + nitrite + H2O + flavin mononucleotide + acetaldehyde <=> FMNH2 + nitroethane + dioxygen | intracellular | 1.13.12.16 | Sphch_0178 or Sphch_1005 or Sphch_1109 or Sphch_2133 or Sphch_3443 or Sphch_3807 | -

Genes: Sphch_1900, Sphch_1902, Sphch_1556, Sphch_3112, Sphch_3518, Sphch_1229, Sphch_2715, MetaCyc_GJJA_1938_MONOMER, MetaCyc_GJJA_3168_MONOMER, MetaCyc_GJJA_3580_MONOMER, Sphch_1004, Sphch_0646, MetaCyc_GJJA_1022_MONOMER, Sphch_1718, MetaCyc_GJJA_3898_MONOMER, MetaCyc_GJJA_1699_MONOMER, MetaCyc_GJJA_1751_MONOMER, MetaCyc_GJJA_2165_MONOMER, Sphch_0178, Sphch_1005, Sphch_1109, Sphch_2133, Sphch_3443, Sphch_3807, Sphch_1719, Sphch_1720, MetaCyc_GJJA_1752_MONOMER, MetaCyc_GJJA_1753_MONOMER, Sphch_0697, Sphch_1388, MetaCyc_GJJA_709_MONOMER, MetaCyc_GJJA_1416_MONOMER, MetaCyc_GJJA_1936_MONOMER, MetaCyc_GJJA_547_MONOMER, MetaCyc_GJJA_1371_MONOMER, MetaCyc_GJJA_1537_MONOMER